Starch and sucrose metabolism in Yarrowia lipolytica CLIB122
Subsystem of blankName (SysBioChalmers/Yarrowia_Multifactor), a genome-scale metabolic model of Yarrowia lipolytica CLIB122. It holds 17 reactions and 19 genes.

- D-glucose 6-phosphate + UDP-D-glucose + 1.55976 prot_O74932 + 3.42708 prot_Q6C3Z3 + 2.65571 prot_Q6C939 → H+_p+1 + UDP + alpha,alpha-trehalose 6-phosphate in the cytoplasm. alpha,alpha-trehalose-phosphate synthase (UDP-forming), encoded by YALI0D14476g and YALI0E14685g and YALI0E31086g.
- alpha,alpha-trehalose 6-phosphate + H2O + 2.62011 prot_Q6C939 → trehalose + phosphate in the cytoplasm. trehalose-phosphatase, encoded by YALI0D14476g.
- trehalose + H2O + 0.121966 prot_Q6C8Z4 → 2 D-glucose in the cytoplasm. alpha,alpha-trehalase, encoded by YALI0D15598g.
- H2O [extracellular] + (1-3)-beta-D-glucan [extracellular] + 0.0854122 prot_Q12725 [cytoplasm] → D-glucose [extracellular]. exo-1,3-beta-glucan glucohydrase, encoded by YALI0F05390g.
- H2O [extracellular] + (1-3)-beta-D-glucan [extracellular] + 0.0604423 prot_Q6CFU7 [cytoplasm] → D-glucose [extracellular]. exo-1,3-beta-glucan glucohydrase, encoded by YALI0B03564g.
- H2O [extracellular] + (1-3)-beta-D-glucan [extracellular] + 0.0341459 prot_Q6CHM5 [cytoplasm] → D-glucose [extracellular]. exo-1,3-beta-glucan glucohydrase, encoded by YALI0A07142g.
- H2O [extracellular] + (1-3)-beta-D-glucan [extracellular] + 0.0348735 prot_Q6CC66 [cytoplasm] → D-glucose [extracellular]. exo-1,3-beta-glucan glucohydrase, encoded by YALI0C12056g.
- H2O [extracellular] + (1-3)-beta-D-glucan [extracellular] + 0.0410885 prot_Q6CE74 [cytoplasm] → D-glucose [extracellular]. exo-1,3-beta-glucan glucohydrase, encoded by YALI0B17996g.
- H2O [extracellular] + (1-3)-beta-D-glucan [extracellular] + 0.0433511 prot_Q6C3K1 [cytoplasm] → D-glucose [extracellular]. exo-1,3-beta-glucan glucohydrase, encoded by YALI0E34155g.
- H2O + UDP-D-glucose + 0.62671 prot_Q6C181 + 0.481073 prot_Q6CB89 → H+_p+1 + UDP + glycogen in the cytoplasm. glycogen (starch) synthase, encoded by YALI0C21065g and YALI0F18502g.
- H2O + glycogen + 7.1033 prot_Q6CGI3 → D-glucose in the cytoplasm. glucan 1,4-alpha-glucosidase, encoded by YALI0A19074g.
- phosphate + glycogen + 0.560677 prot_Q6C2Y0 → D-glucose 1-phosphate in the cytoplasm. glycogen phosphorylase, encoded by YALI0F04169g.
- H2O + UDP-D-glucose + 3.18385 prot_Q6C181 + 1.61813 prot_Q6C2D8 → H+_p+1 + UDP + glycogen in the cytoplasm. glycogen (starch) synthase, encoded by YALI0F08723g and YALI0F18502g.
- UDP-D-glucose [cytoplasm] + 1.19048 prot_Q6CDD3 [cytoplasm] → H+_p+1 [cytoplasm] + UDP [cytoplasm] + (1-3)-beta-D-glucan [cell envelope]. 1,3-beta-glucan synthase, encoded by YALI0C01411g.
- UDP-D-glucose [cytoplasm] + 22.6894 prot_Q6C549 [cytoplasm] → H+_p+1 [cytoplasm] + UDP [cytoplasm] + (1-3)-beta-D-glucan [cell envelope]. 1,3-beta-glucan synthase, encoded by YALI0E21021g.
- UDP-D-glucose [cytoplasm] + 0.377978 prot_Q6CBZ2 [cytoplasm] → H+_p+1 [cytoplasm] + UDP [cytoplasm] + (1-6)-beta-D-glucan [cell envelope]. (1-6)-beta-glucan synthase, encoded by YALI0C14190g.
- cellobiose + H2O + 73.2458 prot_Q6C3Z7 → 2 D-glucose in the cytoplasm. cellobiose glucohydrolase, encoded by YALI0E31009g.